948102.3 (emmamglass/ProbioticsAndWomensHealth): Porphyrin and chlorophyll metabolism
Organism: Mycobacteroides franklinii
48 reactions and 68 genes.
The model file names no subsystems; reactions are grouped by the subsystem or pathway that their identifiers have in BiGG, VMH, KEGG or MetaCyc, so a group may be only a fragment of its pathway.
The model names genes by KEGG entries, such as mmv:MYCMA_1732. These are probably homologs, not this organism's own genes.

1. ATP:cobinamide Cobeta-adenosyltransferase, EC 2.5.1.17
   ATP + Cobinamide <=> Triphosphate + Adenosyl cobinamide  (cytosol)
   Genes: mmv:MYCMA_1732 or miz:BAB75_07860

2. ATP:cob(I)yrinic acid-a,c-diamide Cobeta-adenosyltransferase, EC 2.5.1.17
   Cob(I)yrinate diamide + ATP <=> Adenosyl cobyrinate diamide + Triphosphate  (cytosol)
   Genes: mmv:MYCMA_1732 or miz:BAB75_07860

3. Atp:Cob(I)Alamin Co-Beta-Adenosyltransferase, EC 2.5.1.17
   Cbl + ATP <=> Calomide + Triphosphate  (cytosol)
   Genes: mmv:MYCMA_1732 or miz:BAB75_07860

4. Cobs, EC 2.7.8.26
   alpha-Ribazole + Adenosylcobinamide-GDP <=> H+ + GMP + Calomide  (cytosol)
   Genes: miz:BAB75_10625

5. adenosylcobyric acid synthase (glutamine-hydrolysing), EC 6.3.5.10
   4 H2O + 4 ATP + 4 L-Glutamine + Adenosyl cobyrinate diamide <=> Adenosylcobyric acid + 4 ADP + 4 Phosphate + 4 L-Glutamate + 4 H+  (cytosol)
   Genes: msal:DSM43276_02955 or sal:Sala_2756

6. Cobyrinate:L-Glutamine Amido-Ligase (Adp-Forming), EC 6.3.5.11
   2 H2O + 2 ATP + 2 L-Glutamine + Cobyrinate <=> Cob(II)yrinate diamide + 2 ADP + 2 Phosphate + 2 L-Glutamate + 2 H+  (cytosol)
   Genes: msal:DSM43276_02947

7. rxn06887, EC 6.3.5.9
   2 H2O + 2 ATP + 2 L-Glutamine + Hydrogenobyrinate <=> Hydrogenobyrinate diamide + 2 ADP + 2 Phosphate + 2 L-Glutamate + 2 H+  (cytosol)
   Genes: msal:DSM43276_02947

8. Hydrogenobyrinic-Acid-A,C-Diamide:Cobalt Cobalt-Ligase (Adp-Forming), EC 6.6.1.2
   H2O + ATP + Co2+ + Hydrogenobyrinate diamide <=> ADP + Phosphate + 5 H+ + Cob(II)yrinate diamide  (cytosol)
   Genes: mab:MAB_2201

9. Adenosylcobinamide-Phosphate Synthase, EC 6.3.1.10
   (R)-1-Aminopropan-2-yl phosphate + ATP + Adenosylcobyric acid <=> ADP + Phosphate + H+ + Adenosyl cobinamide phosphate  (cytosol)
   Genes: mabb:MASS_1885

10. rxn04413, EC 2.7.1.156
   GTP + Adenosyl cobinamide <=> Adenosyl cobinamide phosphate + GDP + H+  (cytosol)
   Genes: msal:DSM43276_01748

11. Adenosyl cobinamide phosphate guanyltransferase, EC 2.7.7.62
   GTP + Adenosyl cobinamide phosphate <=> Adenosylcobinamide-GDP + PPi  (cytosol)
   Genes: msal:DSM43276_01748

12. Adenosyl cobinamide kinase, EC 2.7.1.156
   Adenosyl cobinamide + ATP <=> Adenosyl cobinamide phosphate + ADP + H+  (cytosol)
   Genes: msal:DSM43276_01748

13. adenosylcobyric acid:(R)-1-aminopropan-2-ol ligase (ADP-forming), EC 6.3.1.10
   1-Aminopropan-2-ol + ATP + Adenosylcobyric acid <=> ADP + Phosphate + H+ + Adenosyl cobinamide  (cytosol)
   Genes: mabb:MASS_1885

14. S-Adenosyl-L-Methionine:1-Precorrin-6Y C5,15-Methyltransferase (C-12-Decarboxylating), EC 2.1.1.132
   Precorrin 6B + 2 S-Adenosyl-L-methionine <=> Precorrin 8 + 2 S-Adenosyl-homocysteine + CO2 + 2 H+  (cytosol)
   Genes: amij:EQM06_06515 or msao:MYCSP_09415

15. Uroporphyrinogen Methyltransferase, EC 2.1.1.107
   UroporphyrinogenIII + 2 S-Adenosyl-L-methionine <=> 2 S-Adenosyl-homocysteine + H+ + Precorrin 2  (cytosol)
   Genes: miz:BAB75_16875 or bsau:DWV08_06850 or miz:BAB75_22675

16. S-Adenosyl-L-Methionine:Cobalt-Precorrin-5B (C1)-Methyltransferase, EC 2.1.1.195
   Cobalt-precorrin 5B + S-Adenosyl-L-methionine <=> Cobalt-precorrin 6 + S-Adenosyl-homocysteine + H+  (cytosol)
   Genes: pth:PTH_0951 or fpra:CG447_11805 or fpa:FPR_29210

17. S-Adenosyl-L-methionine:precorrin-3B C17-methyltransferase, EC 2.1.1.131
   Precorrin 3B + S-Adenosyl-L-methionine <=> Precorrin 4 + S-Adenosyl-homocysteine + 2 H+  (cytosol)
   Genes: mste:MSTE_02137

18. precorrin-3B C17-methyltransferase, EC 2.1.1.131
   Cobalt-precorrin 3 + S-Adenosyl-L-methionine <=> Cobalt-precorrin 4 + S-Adenosyl-homocysteine + H+  (cytosol)
   Genes: mste:MSTE_02137

19. S-Adenosyl-L-methionine:precorrin-4 C20-methyltransferase, EC 2.1.1.130
   S-Adenosyl-L-methionine + Precorrin 2 <=> Precorrin 3A + S-Adenosyl-homocysteine + H+  (cytosol)
   Genes: mste:MSTE_02137

20. S-adenosyl-L-methionine:cobalt-factor-II C20-methyltransferase, EC 2.1.1.151
   S-Adenosyl-L-methionine + Cobalt-precorrin 2 <=> Cobalt-factor III + S-Adenosyl-homocysteine + H+  (cytosol)
   Genes: mste:MSTE_02137

21. Precorrin 5 <=> Precorrin 6X, EC 2.1.1.152
   Precorrin 5 + H2O + S-Adenosyl-L-methionine <=> Precorrin 6A + S-Adenosyl-homocysteine + Acetate + 2 H+  (cytosol)
   Genes: mmv:MYCMA_0548 or mbry:B1812_16085

22. S-adenosyl-L-methionine:precorrin-4 C11 methyltransferase, EC 2.1.1.133
   S-Adenosyl-L-methionine + Precorrin 4 <=> Precorrin 5 + S-Adenosyl-homocysteine + H+  (cytosol)
   Genes: mta:Moth_1092 or msao:MYCSP_09420

23. Precorrin-4 C11-Methyltransferase, EC 2.1.1.133
   S-Adenosyl-L-methionine + Cobalt-precorrin 4 <=> Cobalt-precorrin 5 + S-Adenosyl-homocysteine  (cytosol)
   Genes: mta:Moth_1092 or msao:MYCSP_09420

24. Magnesium Protoporphyrin Ix Methyltransferase, EC 2.1.1.11
   S-Adenosyl-L-methionine + H+ + Mg-protoporphyrin IX <=> Mg-Protoporphyrin IX 13-monomethyl ester + S-Adenosyl-homocysteine  (cytosol)
   Genes: tmb:Thimo_3021 or faq:G5B39_10015

25. precorrin-6Y:NADP+ oxidoreductase, EC 1.3.1.54
   NADP + Precorrin 6B <=> Precorrin 6A + NADPH + H+  (cytosol)
   Genes: mste:MSTE_02136

26. precorrin-3A,NADH:oxygen oxidoreductase (20-hydroxylating), EC 1.14.13.83
   NADH + O2 + 2 H+ + Precorrin 3A <=> H2O + NAD + Precorrin 3B  (cytosol)
   Genes: mche:BB28_11065

27. precorrin-6A reductase, EC 1.3.1.54
   NADPH + 2 H+ + Cobalt-precorrin 6 <=> Cobalt-precorrin 6B + NADP  (cytosol)
   Genes: mste:MSTE_02136

28. S-Adenosyl-L-methionine:uroporphyrin-III C-methyltransferase, EC 1.3.1.76
   Precorrin 2 + NAD <=> Sirohydrochlorin + NADH + 2 H+  (cytosol)
   Genes: miz:BAB75_16875 or bsau:DWV08_06850

29. Sirohydrochlorin Ferrochelatase, EC 4.99.1.4
   Fe2+ + Sirohydrochlorin <=> Siroheme + 2 H+  (cytosol)
   Genes: miz:BAB75_16875 or bsau:DWV08_06850

30. Anaerobic Cobalt Chelatase, EC 4.99.1.3
   Co2+ + Sirohydrochlorin <=> Cobalt-precorrin 2 + 2 H+  (cytosol)
   Genes: afo:Afer_0799 or kal:KALB_1452 or sci:B446_09660

31. Precorrin 8X 11,12-methylmutase, EC 5.4.1.2, 5.4.99.61
   3 H+ + Precorrin 8 <=> Hydrogenobyrinate  (cytosol)
   Genes: calh:IJ00_25370 or syn:sll0794 or mste:MSTE_02138

32. Ferroxidase, Iron Ii:Oxygen Oxidoreductase, EC 1.16.3.1
   O2 + 4 H+ + 4 Fe2+ <=> 4 fe3 + 2 H2O  (cytosol)
   Genes: mabl:MMASJCM_1296 or miz:BAB75_00920 or mabb:MASS_0127

33. (S)-4-Amino-5-oxopentanoate 4,5-aminomutase, EC 5.4.3.8
   L-Glutamate1-semialdehyde <=> 5-Aminolevulinate  (cytosol)
   Genes: apre:CNX65_15855 or msao:MYCSP_11675 or nah:F5544_08375 or kal:KALB_8419 or mvq:MYVA_0674 or mab:MAB_3978c or mshg:MSG_04342 or ami:Amir_3134 or miz:BAB75_15495 or snr:SNOUR_37845 or nfa:NFA_14400

34. 5-Aminolevulinate hydro-lyase(adding 5-aminolevulinate and, EC 4.2.1.24
   2 5-Aminolevulinate => 2 H2O + H+ + Porphobilinogen  (cytosol)
   Genes: msal:DSM43276_03806

35. (4-[2-carboxyethyl]-3-[carboxymethyl]pyrrol-2-yl)methyltransferase (hydrolysing), EC 2.5.1.61, 4.3.1.8
   4 Porphobilinogen + H2O => Hydroxymethylbilane + 4 NH3  (cytosol)
   Genes: msao:MYCSP_18515

36. Hydroxymethylbilane hydro-lyase(cyclizing), EC 4.2.1.75
   Hydroxymethylbilane <=> H2O + UroporphyrinogenIII  (cytosol)
   Genes: cai:Caci_6178 or ial:IALB_0540 or miz:BAB75_22675 or mabl:MMASJCM_3541

37. Uroporphyrinogen Iii Decarboxylase, EC 4.1.1.37
   4 H+ + UroporphyrinogenIII => CoproporphyrinogenIII + 4 CO2  (cytosol)
   Genes: mab:MAB_2986c

38. Coproporphyrinogen-Iii:S-Adenosyl-L-Methionine Oxidoreductase(Decarboxylating), EC 1.3.98.3, 1.3.99.22
   2 S-Adenosyl-L-methionine + CoproporphyrinogenIII <=> 2 CO2 + 2 L-Methionine + ProtoporphyrinogenIX + 2 5'-Deoxyadenosine  (cytosol)
   Genes: dfg:B0537_13000

39. Protoporphyrinogen Oxidase (Ppox), EC 1.3.3.4
   2 ProtoporphyrinogenIX + 3 O2 <=> 6 H2O + 2 Protoporphyrin  (cytosol)
   Genes: msal:DSM43276_02765

40. Magnesium-protoporphyrin IX chelatase, EC 6.6.1.1
   Mg + Protoporphyrin + H2O + ATP <=> Mg-protoporphyrin IX + ADP + Phosphate + 3 H+  (cytosol)
   Genes: mche:BB28_15990 or synk:KR100_02360 or mka:MK0192

41. FCLT, EC 4.99.1.1
   Protoporphyrin + Fe2+ <=> Heme + 2 H+  (cytosol)
   Genes: mmv:MYCMA_1486 or acij:JS278_00702

42. Heme O Biosynthesis, EC 2.5.1.-
   H2O + Heme + Farnesyldiphosphate <=> hemeO + PPi + H+  (cytosol)
   Genes: mab:MAB_2758c

43. CobT, EC 2.4.2.21
   Dimethylbenzimidazole + Nicotinate ribonucleotide <=> alpha-Ribazole 5'-phosphate + H+ + Niacin  (cytosol)
   Genes: bpsa:BBU_1201 or msal:DSM43276_01747 or bpl:BURPS1106A_1037

44. alpha-ribazole 5-phosphate phosphatase, EC 3.1.3.73
   H2O + alpha-Ribazole 5'-phosphate => alpha-Ribazole + Phosphate  (cytosol)
   Genes: mmv:MYCMA_0987 or tsm:ASU32_15100

45. precorrin-8X methylmutase, EC 5.4.1.2, 5.4.99.60
   Cobalt-precorrin 8 <=> Cobyrinate + H+  (cytosol)
   Genes: calh:IJ00_25370 or syn:sll0794 or mste:MSTE_02138

46. RXN-5285, EC 1.3.1.33
   Divinylprotochlorophyllide + NADPH + H+ <=> Divinyl chlorophyllide a + NADP  (cytosol)
   Genes: cgc:Cyagr_3189 or cgc:Cyagr_2400 or cyi:CBM981_2422

47. Chlorophyllide-a:NADP+ 7,8-oxidoreductase, EC 1.3.1.33
   Chlorophyllide + NADP <=> Protochlorophyllide + NADPH + H+  (cytosol)
   Genes: cgc:Cyagr_3189 or cgc:Cyagr_2400 or cyi:CBM981_2422

48. RXN-10642, EC 4.1.1.37
   UroporphyrinogenI + 4 H+ => CoproporphyrinogenI + 4 CO2  (cytosol)
   Genes: mab:MAB_2986c